iEC042_1314 (pascalaldo/bigg_models_data): Transport, Inner Membrane (part 1 of 2)
Organism: an organism or community that the file does not name
330 reactions and 239 genes.
The model file names no subsystems; reactions are grouped by the subsystem or pathway that their identifiers have in BiGG, VMH, KEGG or MetaCyc, so a group may be only a fragment of its pathway.

1. 1,2 diacylglycerol transport via flipping (periplasm to cytoplasm, n-C12:0) (12DGR120tipp)
   1,2-Diacyl-sn-glycerol (didodecanoyl, n-C12:0) [periplasm] -> 1,2-Diacyl-sn-glycerol (didodecanoyl, n-C12:0) [cytosol]

2. 1,2 diacylglycerol transport via flipping (periplasm to cytoplasm, n-C14:0) (12DGR140tipp)
   1,2-Diacyl-sn-glycerol (ditetradecanoyl, n-C14:0) [periplasm] -> 1,2-Diacyl-sn-glycerol (ditetradecanoyl, n-C14:0) [cytosol]

3. 1,2 diacylglycerol transport via flipping (periplasm to cytoplasm, n-C14:1) (12DGR141tipp)
   1,2-Diacyl-sn-glycerol (ditetradec-7-enoyl, n-C14:1) [periplasm] -> 1,2-Diacyl-sn-glycerol (ditetradec-7-enoyl, n-C14:1) [cytosol]

4. 1,2 diacylglycerol transport via flipping (periplasm to cytoplasm, n-C16:0) (12DGR160tipp)
   1,2-Diacyl-sn-glycerol (dihexadecanoyl, n-C16:0) [periplasm] -> 1,2-Diacyl-sn-glycerol (dihexadecanoyl, n-C16:0) [cytosol]

5. 1,2 diacylglycerol transport via flipping (periplasm to cytoplasm, n-C16:1) (12DGR161tipp)
   1,2-Diacyl-sn-glycerol (dihexadec-9-enoyl, n-C16:1) [periplasm] -> 1,2-Diacyl-sn-glycerol (dihexadec-9-enoyl, n-C16:1) [cytosol]

6. 1,2 diacylglycerol transport via flipping (periplasm to cytoplasm, n-C18:0) (12DGR180tipp)
   1,2-Diacyl-sn-glycerol (dioctadecanoyl, n-C18:0) [periplasm] -> 1,2-Diacyl-sn-glycerol (dioctadecanoyl, n-C18:0) [cytosol]

7. 1,2 diacylglycerol transport via flipping (periplasm to cytoplasm, n-C18:1) (12DGR181tipp)
   1,2-Diacyl-sn-glycerol (dioctadec-11-enoyl, n-C18:1) [periplasm] -> 1,2-Diacyl-sn-glycerol (dioctadec-11-enoyl, n-C18:1) [cytosol]

8. (R)-Propane-1,2-diol facilitated transport (periplasm) (12PPDRtpp)
   (R)-Propane-1,2-diol [periplasm] <-> (R)-Propane-1,2-diol [cytosol]

9. (S)-Propane-1,2-diol facilitated transport (periplasm) (12PPDStpp)
   (S)-Propane-1,2-diol [periplasm] <-> (S)-Propane-1,2-diol [cytosol]

10. 1,4-alpha-D-glucan transport via ABC system (periplasm) (14GLUCANabcpp)
   1,4-alpha-D-glucan [periplasm] + ATP [cytosol] + H2O [cytosol] -> 1,4-alpha-D-glucan [cytosol] + ADP [cytosol] + H+ [cytosol] + Phosphate [cytosol]
   Genes: EC042_4403 and EC042_4402 and EC042_4401 and EC042_4404

11. 2,3-diaminopropionate transport in via proton symport (23DAPPAt2pp)
   2,3-diaminopropionate [periplasm] + H+ [periplasm] -> 2,3-diaminopropionate [cytosol] + H+ [cytosol]

12. 2-Acyl-sn-glycero-3-phosphatidate (n-C12:0) transporter via facilitated diffusion (periplasm) (2AGPA120tipp)
   2-dodecanoyl-sn-glycerol 3-phosphate [periplasm] -> 2-dodecanoyl-sn-glycerol 3-phosphate [cytosol]
   Genes: EC042_3033

13. 2-Acyl-sn-glycero-3-phosphatidate (n-C14:0) transporter via facilitated diffusion (periplasm) (2AGPA140tipp)
   2-tetradecanoyl-sn-glycerol 3-phosphate [periplasm] -> 2-tetradecanoyl-sn-glycerol 3-phosphate [cytosol]
   Genes: EC042_3033

14. 2-Acyl-sn-glycero-3-phosphatidate (n-C14:1) transporter via facilitated diffusion (periplasm) (2AGPA141tipp)
   2-tetradec-7-enoyl-sn-glycerol 3-phosphate [periplasm] -> 2-tetradec-7-enoyl-sn-glycerol 3-phosphate [cytosol]
   Genes: EC042_3033

15. 2-Acyl-sn-glycero-3-phosphatidate (n-C16:0) transporter via facilitated diffusion (periplasm) (2AGPA160tipp)
   2-hexadecanoyl-sn-glycerol 3-phosphate [periplasm] -> 2-hexadecanoyl-sn-glycerol 3-phosphate [cytosol]
   Genes: EC042_3033

16. 2-Acyl-sn-glycero-3-phosphatidate (n-C16:1) transporter via facilitated diffusion (periplasm) (2AGPA161tipp)
   2-hexadec-9-enoyl-sn-glycerol 3-phosphate [periplasm] -> 2-hexadec-9-enoyl-sn-glycerol 3-phosphate [cytosol]
   Genes: EC042_3033

17. 2-Acyl-sn-glycero-3-phosphatidate (n-C18:0) transporter via facilitated diffusion (periplasm) (2AGPA180tipp)
   2-octadecanoyl-sn-glycerol 3-phosphate [periplasm] -> 2-octadecanoyl-sn-glycerol 3-phosphate [cytosol]
   Genes: EC042_3033

18. 2-Acyl-sn-glycero-3-phosphatidate (n-C18:1) transporter via facilitated diffusion (periplasm) (2AGPA181tipp)
   2-octadec-11-enoyl-sn-glycerol 3-phosphate [periplasm] -> 2-octadec-11-enoyl-sn-glycerol 3-phosphate [cytosol]
   Genes: EC042_3033

19. 2-Acyl-sn-glycero-3-phosphoethanolamine (n-C12:0) transporter via facilitated diffusion (periplasm) (2AGPE120tipp)
   2-Acyl-sn-glycero-3-phosphoethanolamine (n-C12:0) [periplasm] -> 2-Acyl-sn-glycero-3-phosphoethanolamine (n-C12:0) [cytosol]
   Genes: EC042_3033

20. 2-Acyl-sn-glycero-3-phosphoethanolamine (n-C14:0) transporter via facilitated diffusion (periplasm) (2AGPE140tipp)
   2-Acyl-sn-glycero-3-phosphoethanolamine (n-C14:0) [periplasm] -> 2-Acyl-sn-glycero-3-phosphoethanolamine (n-C14:0) [cytosol]
   Genes: EC042_3033

21. 2-Acyl-sn-glycero-3-phosphoethanolamine (n-C14:1) transporter via facilitated diffusion (periplasm) (2AGPE141tipp)
   2-Acyl-sn-glycero-3-phosphoethanolamine (n-C14:1) [periplasm] -> 2-Acyl-sn-glycero-3-phosphoethanolamine (n-C14:1) [cytosol]
   Genes: EC042_3033

22. 2-Acyl-sn-glycero-3-phosphoethanolamine (n-C16:0) transporter via facilitated diffusion (periplasm) (2AGPE160tipp)
   2-Acyl-sn-glycero-3-phosphoethanolamine (n-C16:0) [periplasm] -> 2-Acyl-sn-glycero-3-phosphoethanolamine (n-C16:0) [cytosol]
   Genes: EC042_3033

23. 2-Acyl-sn-glycero-3-phosphoethanolamine (n-C16:1) transporter via facilitated diffusion (periplasm) (2AGPE161tipp)
   2-Acyl-sn-glycero-3-phosphoethanolamine (n-C16:1) [periplasm] -> 2-Acyl-sn-glycero-3-phosphoethanolamine (n-C16:1) [cytosol]
   Genes: EC042_3033

24. 2-Acyl-sn-glycero-3-phosphoethanolamine (n-C18:0) transporter via facilitated diffusion (periplasm) (2AGPE180tipp)
   2-Acyl-sn-glycero-3-phosphoethanolamine (n-C18:0) [periplasm] -> 2-Acyl-sn-glycero-3-phosphoethanolamine (n-C18:0) [cytosol]
   Genes: EC042_3033

25. 2-Acyl-sn-glycero-3-phosphoethanolamine (n-C18:1) transporter via facilitated diffusion (periplasm) (2AGPE181tipp)
   2-Acyl-sn-glycero-3-phosphoethanolamine (n-C18:1) [periplasm] -> 2-Acyl-sn-glycero-3-phosphoethanolamine (n-C18:1) [cytosol]
   Genes: EC042_3033

26. 2-Acyl-sn-glycero-3-phosphoglycerol (n-C12:0) transporter via facilitated diffusion (periplasm) (2AGPG120tipp)
   2-Acyl-sn-glycero-3-phosphoglycerol (n-C12:0) [periplasm] -> 2-Acyl-sn-glycero-3-phosphoglycerol (n-C12:0) [cytosol]
   Genes: EC042_3033

27. 2-Acyl-sn-glycero-3-phosphoglycerol (n-C14:0) transporter via facilitated diffusion (periplasm) (2AGPG140tipp)
   2-Acyl-sn-glycero-3-phosphoglycerol (n-C14:0) [periplasm] -> 2-Acyl-sn-glycero-3-phosphoglycerol (n-C14:0) [cytosol]
   Genes: EC042_3033

28. 2-Acyl-sn-glycero-3-phosphoglycerol (n-C14:1) transporter via facilitated diffusion (periplasm) (2AGPG141tipp)
   2-Acyl-sn-glycero-3-phosphoglycerol (n-C14:1) [periplasm] -> 2-Acyl-sn-glycero-3-phosphoglycerol (n-C14:1) [cytosol]
   Genes: EC042_3033

29. 2-Acyl-sn-glycero-3-phosphoglycerol (n-C16:0) transporter via facilitated diffusion (periplasm) (2AGPG160tipp)
   2-Acyl-sn-glycero-3-phosphoglycerol (n-C16:0) [periplasm] -> 2-Acyl-sn-glycero-3-phosphoglycerol (n-C16:0) [cytosol]
   Genes: EC042_3033

30. 2-Acyl-sn-glycero-3-phosphoglycerol (n-C16:1) transporter via facilitated diffusion (periplasm) (2AGPG161tipp)
   2-Acyl-sn-glycero-3-phosphoglycerol (n-C16:1) [periplasm] -> 2-Acyl-sn-glycero-3-phosphoglycerol (n-C16:1) [cytosol]
   Genes: EC042_3033

31. 2-Acyl-sn-glycero-3-phosphoglycerol (n-C18:0) transporter via facilitated diffusion (periplasm) (2AGPG180tipp)
   2-Acyl-sn-glycero-3-phosphoglycerol (n-C18:0) [periplasm] -> 2-Acyl-sn-glycero-3-phosphoglycerol (n-C18:0) [cytosol]
   Genes: EC042_3033

32. 2-Acyl-sn-glycero-3-phosphoglycerol (n-C18:1) transporter via facilitated diffusion (periplasm) (2AGPG181tipp)
   2-Acyl-sn-glycero-3-phosphoglycerol (n-C18:1) [periplasm] -> 2-Acyl-sn-glycero-3-phosphoglycerol (n-C18:1) [cytosol]
   Genes: EC042_3033

33. 3-hydroxypropionate transport via proton symport (periplasm) (3HPPtpp)
   3-Hydroxypropanoate [cytosol] + H+ [cytosol] -> 3-Hydroxypropanoate [periplasm] + H+ [periplasm]

34. 5-Methylthio-D-ribose transport via proton symport (periplasm) (5MTRtpp)
   5-Methylthio-D-ribose [cytosol] + H+ [cytosol] -> 5-Methylthio-D-ribose [periplasm] + H+ [periplasm]

35. acetoacetate transport via proton symport  (periplasm) (ACACt2pp)
   Acetoacetate [periplasm] + H+ [periplasm] <-> Acetoacetate [cytosol] + H+ [cytosol]
   Genes: EC042_2464

36. acetaldehyde reversible transport (periplasm) (ACALDtpp)
   Acetaldehyde [periplasm] <-> Acetaldehyde [cytosol]
   Genes: none (spontaneous)

37. N-Acetyl-D-glucosamine transport via PEP:Pyr PTS  (periplasm) (ACGAptspp)
   N-Acetyl-D-glucosamine [periplasm] + Phosphoenolpyruvate [cytosol] -> N-Acetyl-D-glucosamine 6-phosphate [cytosol] + Pyruvate [cytosol]
   Genes: (EC042_2626 and EC042_1171 and EC042_2624 and EC042_2625) or (EC042_0707 and EC042_2624 and EC042_2625)

38. pyruvate reversible transport via proton symport (periplasm) (PYRt2rpp)
   H+ [periplasm] + Pyruvate [periplasm] <-> H+ [cytosol] + Pyruvate [cytosol]

39. N-acetyl-D-mannosamine transport via PTS  (periplasm) (ACMANAptspp)
   N-Acetyl-D-mannosamine [periplasm] + Phosphoenolpyruvate [cytosol] -> N-Acetyl-D-mannosamine 6-phosphate [cytosol] + Pyruvate [cytosol]
   Genes: EC042_1982 and EC042_1983 and EC042_1984 and EC042_2624 and EC042_2625

40. N-acetylmuramate transport via PEP:Pyr PTS (periplasm) (ACMUMptspp)
   N-Acetylmuramate [periplasm] + Phosphoenolpyruvate [cytosol] -> N-acetylmuramate 6-phosphate [cytosol] + Pyruvate [cytosol]
   Genes: EC042_2626 and EC042_2638 and EC042_2624 and EC042_2625

41. N-acetylneuraminate proton symport (periplasm) (ACNAMt2pp)
   N-Acetylneuraminate [periplasm] + H+ [periplasm] -> N-Acetylneuraminate [cytosol] + H+ [cytosol]
   Genes: EC042_3508

42. O-Acetyl-L-serine export via facilitated transport (ACSERtpp)
   O-Acetyl-L-serine [cytosol] -> O-Acetyl-L-serine [periplasm]
   Genes: EC042_2784 or EC042_1666

43. acetate reversible transport via proton symport (periplasm) (ACt2rpp)
   Acetate [periplasm] + H+ [periplasm] <-> Acetate [cytosol] + H+ [cytosol]

44. Na+/Acetate symport (periplasm) (ACt4pp)
   Acetate [periplasm] + Sodium [periplasm] -> Acetate [cytosol] + Sodium [cytosol]
   Genes: EC042_4438

45. adenine transport via proton symport (reversible) (periplasm) (ADEt2rpp)
   Adenine [periplasm] + H+ [periplasm] <-> Adenine [cytosol] + H+ [cytosol]
   Genes: EC042_3987 or EC042_4017

46. adenosine transport in via proton symport (periplasm) (ADNt2pp)
   Adenosine [periplasm] + H+ [periplasm] -> Adenosine [cytosol] + H+ [cytosol]
   Genes: EC042_3171 or EC042_2611

47. Adenosylcobalamin transport via ABC system (periplasm) (ADOCBLabcpp)
   Adenosylcobalamin [periplasm] + ATP [cytosol] + H2O [cytosol] -> Adenosylcobalamin [cytosol] + ADP [cytosol] + H+ [cytosol] + Phosphate [cytosol]
   Genes: EC042_1878 and EC042_1876 and EC042_0158

48. 2-oxoglutarate reversible transport via symport (periplasm) (AKGt2rpp)
   2-Oxoglutarate [periplasm] + H+ [periplasm] <-> 2-Oxoglutarate [cytosol] + H+ [cytosol]
   Genes: EC042_2793

49. D-alanyl-D-alanine (DalaDala) transport via ABC system (periplasm) (ALAALAabcpp)
   D-Alanyl-D-alanine [periplasm] + ATP [cytosol] + H2O [cytosol] -> ADP [cytosol] + D-Alanyl-D-alanine [cytosol] + H+ [cytosol] + Phosphate [cytosol]
   Genes: (EC042_1619 and EC042_1618 and EC042_1617 and EC042_1616 and EC042_1615) or (EC042_3850 and EC042_3849 and EC042_3848 and EC042_3847 and EC042_3846)

50. L-alanine transport via ABC system (periplasm) (ALAabcpp)
   L-Alanine [periplasm] + ATP [cytosol] + H2O [cytosol] -> ADP [cytosol] + L-Alanine [cytosol] + H+ [cytosol] + Phosphate [cytosol]
   Genes: EC042_3715 and EC042_3716 and EC042_3718 and EC042_3721 and EC042_3717

51. L-alanine transport in via proton symport (periplasm) (ALAt2pp)
   L-Alanine [periplasm] + H+ [periplasm] -> L-Alanine [cytosol] + H+ [cytosol]
   Genes: EC042_4689

52. L-alanine transport in via sodium symport (periplasm) (ALAt4pp)
   L-Alanine [periplasm] + Sodium [periplasm] -> L-Alanine [cytosol] + Sodium [cytosol]
   Genes: EC042_0008

53. allantoin transport in via proton symport (periplasm) (ALLTNt2rpp)
   Allantoin [periplasm] + H+ [periplasm] <-> Allantoin [cytosol] + H+ [cytosol]
   Genes: EC042_0554

54. aerobactin transport via ABC system (periplasm) (ARBTNabcpp)
   Aerobactin [periplasm] + ATP [cytosol] + H2O [cytosol] -> ADP [cytosol] + Aerobactin [cytosol] + H+ [cytosol] + Phosphate [cytosol]
   Genes: EC042_0153 and EC042_0151 and EC042_0152

55. arbutin transport via PEP:Pyr PTS (periplasm) (ARBTptspp)
   Arbutin [periplasm] + Phosphoenolpyruvate [cytosol] -> Arbutin 6-phosphate [cytosol] + Pyruvate [cytosol]
   Genes: EC042_2908 and EC042_2624 and EC042_2625

56. L-ascorbate transport via PEP:Pyr PTS (periplasm) (ASCBptspp)
   L-Ascorbate [periplasm] + Phosphoenolpyruvate [cytosol] -> L-ascorbate-6-phosphate [cytosol] + Pyruvate [cytosol]
   Genes: EC042_2624 and EC042_2625 and EC042_4676 and EC042_4675 and EC042_4674

57. L-asparagine transport via ABC system (periplasm) (ASNabcpp)
   L-Asparagine [periplasm] + ATP [cytosol] + H2O [cytosol] -> ADP [cytosol] + L-Asparagine [cytosol] + H+ [cytosol] + Phosphate [cytosol]

58. L-asparagine reversible transport via proton symport (periplasm) (ASNt2rpp)
   L-Asparagine [periplasm] + H+ [periplasm] <-> L-Asparagine [cytosol] + H+ [cytosol]
   Genes: EC042_1582

59. arsenite efflux via ATP hydrolysis (periplasm) (ASO3t8pp), EC 3.6.3.16
   arsenite [cytosol] + ATP [cytosol] + H2O [cytosol] -> ADP [cytosol] + arsenite [periplasm] + H+ [cytosol] + Phosphate [cytosol]
   Genes: EC042_3787

60. L-aspartate transport via ABC system (periplasm) (ASPabcpp), EC 3.6.3.21
   L-Aspartate [periplasm] + ATP [cytosol] + H2O [cytosol] -> ADP [cytosol] + L-Aspartate [cytosol] + H+ [cytosol] + Phosphate [cytosol]
   Genes: EC042_0690 and EC042_0689 and EC042_0688 and EC042_0687

61. Aspartate transport via proton symport (2 H) (periplasm) (ASPt2_2pp)
   L-Aspartate [periplasm] + 2 H+ [periplasm] -> L-Aspartate [cytosol] + 2 H+ [cytosol]
   Genes: EC042_3828

62. L-asparate transport via proton symport (3 H) (periplasm) (ASPt2_3pp)
   L-Aspartate [periplasm] + 3 H+ [periplasm] -> L-Aspartate [cytosol] + 3 H+ [cytosol]
   Genes: EC042_4614 or EC042_4488

63. L-aspartate transport in via proton symport (periplasm) (ASPt2pp)
   L-Aspartate [periplasm] + H+ [periplasm] -> L-Aspartate [cytosol] + H+ [cytosol]
   Genes: EC042_4448

64. beta-alanine transport in via proton symport (periplasm) (BALAt2pp)
   beta-Alanine [periplasm] + H+ [periplasm] -> beta-Alanine [cytosol] + H+ [cytosol]
   Genes: EC042_4689

65. Biotin transport via proton symport (periplasm) (BTNt2ipp)
   Biotin [periplasm] + H+ [periplasm] -> Biotin [cytosol] + H+ [cytosol]

66. butanesulfonate transport via ABC system (periplasm) (BUTSO3abcpp)
   ATP [cytosol] + butanesulfonate [periplasm] + H2O [cytosol] -> ADP [cytosol] + butanesulfonate [cytosol] + H+ [cytosol] + Phosphate [cytosol]
   Genes: (EC042_1027 and EC042_1024 and EC042_1025) or (EC042_0399 and EC042_0400 and EC042_0401)

67. Butyrate transport via proton symport, reversible (periplasm) (BUTt2rpp)
   Butyrate (n-C4:0) [periplasm] + H+ [periplasm] <-> Butyrate (n-C4:0) [cytosol] + H+ [cytosol]
   Genes: EC042_2464

68. Cobinamide transport via ABC system (uptake, periplasm) (CBIuabcpp), EC 3.6.3.33
   ATP [cytosol] + Cobinamide [periplasm] + H2O [cytosol] -> ADP [cytosol] + Cobinamide [cytosol] + H+ [cytosol] + Phosphate [cytosol]
   Genes: EC042_1878 and EC042_1876 and EC042_0158

69. Cob(1)alamin transport via ABC system (periplasm) (CBL1abcpp), EC 3.6.3.33
   ATP [cytosol] + Cob(I)alamin [periplasm] + H2O [cytosol] -> ADP [cytosol] + Cob(I)alamin [cytosol] + H+ [cytosol] + Phosphate [cytosol]
   Genes: EC042_1878 and EC042_1876 and EC042_0158

70. L-Cysteinylglycine (Cys-Gly) transport via ABC system (periplasm) (CGLYabcpp)
   ATP [cytosol] + Cys-Gly [periplasm] + H2O [cytosol] -> ADP [cytosol] + Cys-Gly [cytosol] + H+ [cytosol] + Phosphate [cytosol]
   Genes: EC042_3850 and EC042_3849 and EC042_3848 and EC042_3847 and EC042_3846

71. choline transport via ABC system (periplasm) (CHLabcpp)
   ATP [cytosol] + Choline [periplasm] + H2O [cytosol] -> ADP [cytosol] + Choline [cytosol] + H+ [cytosol] + Phosphate [cytosol]
   Genes: EC042_2361 and EC042_2362 and EC042_2363 and EC042_2364

72. choline transport via proton symport (periplasm) (CHLt2pp)
   Choline [periplasm] + H+ [periplasm] -> Choline [cytosol] + H+ [cytosol]
   Genes: EC042_0347 or EC042_1966

73. chitobiose transport via PEP:Pyr PTS (periplasm) (CHTBSptspp)
   N,N'-diacetylchitobiose [periplasm] + Phosphoenolpyruvate [cytosol] -> diacetylchitobiose-6-phosphate [cytosol] + Pyruvate [cytosol]
   Genes: EC042_2625

74. CO2 transporter via diffusion (periplasm) (CO2tpp)
   CO2 [periplasm] <-> CO2 [cytosol]
   Genes: none (spontaneous)

75. coprogen transport via ABC system (periplasm) (CPGNabcpp)
   ATP [cytosol] + coprogen [periplasm] + H2O [cytosol] -> ADP [cytosol] + coprogen [cytosol] + H+ [cytosol] + Phosphate [cytosol]
   Genes: EC042_0153 and EC042_0151 and EC042_0152

76. L-carnitine transport via ABC system (periplasm) (CRNabcpp)
   ATP [cytosol] + L-Carnitine [periplasm] + H2O [cytosol] -> ADP [cytosol] + L-Carnitine [cytosol] + H+ [cytosol] + Phosphate [cytosol]
   Genes: EC042_2875 and EC042_2876 and EC042_2877

77. L-carnitine outward transport (H+ antiport) (CRNt2rpp)
   L-Carnitine [periplasm] + H+ [periplasm] <-> L-Carnitine [cytosol] + H+ [cytosol]
   Genes: EC042_4477

78. Carnitine/butyrobetaine antiporter (periplasm) (CRNt7pp)
   L-Carnitine [periplasm] + gamma-butyrobetaine [cytosol] -> L-Carnitine [cytosol] + gamma-butyrobetaine [periplasm]
   Genes: EC042_0042

79. cytosine transport in via proton symport (periplasm) (CSNt2pp)
   Cytosine [periplasm] + H+ [periplasm] -> Cytosine [cytosol] + H+ [cytosol]
   Genes: EC042_0373

80. crotonobetaine transport via ABC system (periplasm) (CTBTabcpp)
   ATP [cytosol] + crotonobetaine [periplasm] + H2O [cytosol] -> ADP [cytosol] + crotonobetaine [cytosol] + H+ [cytosol] + Phosphate [cytosol]
   Genes: EC042_2875 and EC042_2876 and EC042_2877

81. cronobetaine outward transport (H+ antiport) (CTBTt2rpp)
   crotonobetaine [periplasm] + H+ [periplasm] <-> crotonobetaine [cytosol] + H+ [cytosol]
   Genes: EC042_4477

82. Cyanate transport via proton symport (periplasm) (CYNTt2pp)
   Cyanate [periplasm] + H+ [periplasm] -> Cyanate [cytosol] + H+ [cytosol]
   Genes: EC042_0378

83. D-cysteine uptake via ABC system (periplasm) (CYSDabcpp)
   ATP [cytosol] + D-Cysteine [periplasm] + H2O [cytosol] -> ADP [cytosol] + D-Cysteine [cytosol] + H+ [cytosol] + Phosphate [cytosol]

84. cytidine transport in via proton symport (periplasm) (CYTDt2pp)
   Cytidine [periplasm] + H+ [periplasm] -> Cytidine [cytosol] + H+ [cytosol]
   Genes: EC042_2611 or EC042_3171

85. deoxyadenosine transport in via proton symport (periplasm) (DADNt2pp)
   Deoxyadenosine [periplasm] + H+ [periplasm] -> Deoxyadenosine [cytosol] + H+ [cytosol]
   Genes: EC042_3171 or EC042_2611

86. D-alanine transport in via proton symport (periplasm) (DALAt2pp)
   D-Alanine [periplasm] + H+ [periplasm] -> D-Alanine [cytosol] + H+ [cytosol]
   Genes: EC042_4689

87. M-diaminopimelic acid ABC transport (periplasm) (DAPabcpp)
   meso-2,6-Diaminoheptanedioate [periplasm] + ATP [cytosol] + H2O [cytosol] -> meso-2,6-Diaminoheptanedioate [cytosol] + ADP [cytosol] + H+ [cytosol] + Phosphate [cytosol]

88. deoxycytidine transport in via proton symport (periplasm) (DCYTt2pp)
   Deoxycytidine [periplasm] + H+ [periplasm] -> Deoxycytidine [cytosol] + H+ [cytosol]
   Genes: EC042_2611 or EC042_3171

89. 2-dehydro-3-deoxy-D-gluconate transport via proton symport, reversible (periplasm) (DDGLCNt2rpp)
   2-Dehydro-3-deoxy-D-gluconate [periplasm] + H+ [periplasm] <-> 2-Dehydro-3-deoxy-D-gluconate [cytosol] + H+ [cytosol]
   Genes: EC042_4282

90. deoxyguanosine transport in via proton symport (periplasm) (DGSNt2pp)
   Deoxyguanosine [periplasm] + H+ [periplasm] -> Deoxyguanosine [cytosol] + H+ [cytosol]
   Genes: EC042_3171

91. Dihydroxyacetone transport via facilitated diffusion (periplasm) (DHAtpp)
   Dihydroxyacetone [periplasm] <-> Dihydroxyacetone [cytosol]

92. deoxyinosine transport in via proton symport (periplasm) (DINSt2pp)
   Deoxyinosine [periplasm] + H+ [periplasm] -> Deoxyinosine [cytosol] + H+ [cytosol]
   Genes: EC042_3171

93. Dimethyl sulfoxide transport via diffusion (periplasm) (DMSOtpp)
   Dimethyl sulfoxide [periplasm] <-> Dimethyl sulfoxide [cytosol]
   Genes: none (spontaneous)

94. D-serine transport in via proton symport (periplasm) (DSERt2pp)
   H+ [periplasm] + D-Serine [periplasm] -> H+ [cytosol] + D-Serine [cytosol]
   Genes: EC042_4689

95. deoxyuridine transport in via proton symport (periplasm) (DURIt2pp)
   Deoxyuridine [periplasm] + H+ [periplasm] -> Deoxyuridine [cytosol] + H+ [cytosol]
   Genes: EC042_3171 or EC042_2611

96. ethanolamine transport in via proton symport (ETHAt2pp)
   Ethanolamine [periplasm] + H+ [periplasm] -> Ethanolamine [cytosol] + H+ [cytosol]

97. ethanesulfonate transport via ABC system (periplasm) (ETHSO3abcpp)
   ATP [cytosol] + ethanesulfonate [periplasm] + H2O [cytosol] -> ADP [cytosol] + ethanesulfonate [cytosol] + H+ [cytosol] + Phosphate [cytosol]
   Genes: EC042_1027 and EC042_1024 and EC042_1025

98. ethanol reversible transport via diffusion (periplasm) (ETOHtrpp)
   Ethanol [periplasm] <-> Ethanol [cytosol]
   Genes: none (spontaneous)

99. Fructose-6-phosphate transport via phosphate antiport (periplasm) (F6Pt6_2pp)
   D-Fructose 6-phosphate [periplasm] + 2 Phosphate [cytosol] -> D-Fructose 6-phosphate [cytosol] + 2 Phosphate [periplasm]
   Genes: EC042_4019

100. formaldehyde transport via diffusion (periplasm) (FALDtpp)
   Formaldehyde [periplasm] <-> Formaldehyde [cytosol]
   Genes: none (spontaneous)

101. enterochelin transport (secretion) (FEENTERtpp)
   Enterochelin [cytosol] + H+ [periplasm] -> Enterochelin [periplasm] + H+ [cytosol]
   Genes: EC042_0629

102. Fructoselysine transport via proton symport (periplasm) (FRULYSt2pp)
   fructoselysine [periplasm] + H+ [periplasm] -> fructoselysine [cytosol] + H+ [cytosol]
   Genes: EC042_3632

103. D-fructuronate transport via proton symport, reversible (periplasm) (FRUURt2rpp)
   D-Fructuronate [periplasm] + H+ [periplasm] <-> D-Fructuronate [cytosol] + H+ [cytosol]
   Genes: EC042_4826

104. Fructose transport via PEP:Pyr PTS (f6p generating) (periplasm) (FRUpts2pp)
   D-Fructose [periplasm] + Phosphoenolpyruvate [cytosol] -> D-Fructose 6-phosphate [cytosol] + Pyruvate [cytosol]
   Genes: EC042_1982 and EC042_1983 and EC042_1984 and EC042_2624 and EC042_2625

105. D-fructose transport via PEP:Pyr PTS (periplasm) (FRUptspp)
   D-Fructose [periplasm] + Phosphoenolpyruvate [cytosol] -> D-Fructose 1-phosphate [cytosol] + Pyruvate [cytosol]
   Genes: EC042_2400 and EC042_2402 and EC042_2624 and EC042_2625

106. L-fucose transport via proton symport (periplasm) (FUCtpp)
   L-Fucose [periplasm] + H+ [periplasm] <-> L-Fucose [cytosol] + H+ [cytosol]
   Genes: EC042_3000

107. Fumarate transport via proton symport (2 H) (periplasm) (FUMt2_2pp)
   Fumarate [periplasm] + 2 H+ [periplasm] -> Fumarate [cytosol] + 2 H+ [cytosol]
   Genes: EC042_3828

108. Fumarate transport via proton symport (3 H) (periplasm) (FUMt2_3pp)
   Fumarate [periplasm] + 3 H+ [periplasm] -> Fumarate [cytosol] + 3 H+ [cytosol]
   Genes: EC042_4614 or EC042_4488 or EC042_0657

109. sn-glycerol-3-phosphocholine transport via ABC system (periplasm) (G3PCabcpp)
   ATP [cytosol] + sn-Glycero-3-phosphocholine [periplasm] + H2O [cytosol] -> ADP [cytosol] + sn-Glycero-3-phosphocholine [cytosol] + H+ [cytosol] + Phosphate [cytosol]
   Genes: EC042_3713 and EC042_3714 and EC042_3711 and EC042_3712

110. sn-glycerol-3-phosphoethanolamine transport via ABC system (periplasm) (G3PEabcpp)
   ATP [cytosol] + sn-Glycero-3-phosphoethanolamine [periplasm] + H2O [cytosol] -> ADP [cytosol] + sn-Glycero-3-phosphoethanolamine [cytosol] + H+ [cytosol] + Phosphate [cytosol]
   Genes: EC042_3713 and EC042_3714 and EC042_3711 and EC042_3712

111. sn-glycerol-3-phosphoglycerol transport via ABC system (periplasm) (G3PGabcpp)
   ATP [cytosol] + Glycerophosphoglycerol [periplasm] + H2O [cytosol] -> ADP [cytosol] + Glycerophosphoglycerol [cytosol] + H+ [cytosol] + Phosphate [cytosol]
   Genes: EC042_3713 and EC042_3714 and EC042_3711 and EC042_3712

112. sn-glycerol-3-phosphoethanolamine transport via ABC system (periplasm) (G3PIabcpp)
   ATP [cytosol] + sn-Glycero-3-phospho-1-inositol [periplasm] + H2O [cytosol] -> ADP [cytosol] + sn-Glycero-3-phospho-1-inositol [cytosol] + H+ [cytosol] + Phosphate [cytosol]
   Genes: EC042_3713 and EC042_3714 and EC042_3711 and EC042_3712

113. sn-glycerol-3-phosphoserine transport via ABC system (periplasm) (G3PSabcpp)
   ATP [cytosol] + Glycerophosphoserine [periplasm] + H2O [cytosol] -> ADP [cytosol] + Glycerophosphoserine [cytosol] + H+ [cytosol] + Phosphate [cytosol]
   Genes: EC042_3713 and EC042_3714 and EC042_3711 and EC042_3712

114. Glucose-6-phosphate transport via phosphate antiport (periplasm) (G6Pt6_2pp)
   D-Glucose 6-phosphate [periplasm] + 2 Phosphate [cytosol] -> D-Glucose 6-phosphate [cytosol] + 2 Phosphate [periplasm]
   Genes: EC042_4019

115. L-galactonate transport via proton symport (periplasm) (GALCTNLt2pp)
   L-Galactonate [periplasm] + H+ [periplasm] -> L-Galactonate [cytosol] + H+ [cytosol]
   Genes: EC042_4853

116. D-galactonate transport via proton symport (periplasm) (GALCTNt2pp)
   D-Galactonate [periplasm] + H+ [periplasm] -> D-Galactonate [cytosol] + H+ [cytosol]
   Genes: EC042_4047

117. D-galactarte transport via proton symport, reversible (periplasm) (GALCTt2rpp)
   D-Galactarate [periplasm] + H+ [periplasm] <-> D-Galactarate [cytosol] + H+ [cytosol]
   Genes: EC042_2987 or EC042_3417

118. Galactitol transport via PEP:Pyr PTS (periplasm) (GALTptspp)
   Galactitol [periplasm] + Phosphoenolpyruvate [cytosol] -> Galactitol 1-phosphate [cytosol] + Pyruvate [cytosol]
   Genes: EC042_2326 and EC042_2325 and EC042_2324 and EC042_2624 and EC042_2625

119. D-galacturonate transport via proton symport, reversible (periplasm) (GALURt2rpp)
   D-Galacturonate [periplasm] + H+ [periplasm] <-> D-Galacturonate [cytosol] + H+ [cytosol]
   Genes: EC042_3387

120. D-galactose transport via ABC system (periplasm) (GALabcpp), EC 3.6.3.17
   ATP [cytosol] + D-Galactose [periplasm] + H2O [cytosol] -> ADP [cytosol] + D-Galactose [cytosol] + H+ [cytosol] + Phosphate [cytosol]
   Genes: (EC042_2382 and EC042_2383 and EC042_2381) or (EC042_4709 and EC042_4706 and ytfR and EC042_4708)

121. D-galactose transport in via proton symport (periplasm) (GALt2pp)
   D-Galactose [periplasm] + H+ [periplasm] -> D-Galactose [cytosol] + H+ [cytosol]
   Genes: EC042_3150

122. D-Glucosamine 6-phosphate transport via phosphate antiport (periplasm) (GAM6Pt6_2pp)
   D-Glucosamine 6-phosphate [periplasm] + 2 Phosphate [cytosol] -> D-Glucosamine 6-phosphate [cytosol] + 2 Phosphate [periplasm]
   Genes: EC042_4019

123. D-glucosamine transport via PEP:Pyr PTS (periplasm) (GAMptspp)
   D-Glucosamine [periplasm] + Phosphoenolpyruvate [cytosol] -> D-Glucosamine 6-phosphate [cytosol] + Pyruvate [cytosol]
   Genes: EC042_1982 and EC042_1983 and EC042_1984 and EC042_2624 and EC042_2625

124. D-gluconate transport via proton symport, reversible (periplasm) (GLCNt2rpp)
   D-Gluconate [periplasm] + H+ [periplasm] <-> D-Gluconate [cytosol] + H+ [cytosol]
   Genes: EC042_4826 or EC042_3702 or EC042_3676

125. D-glucarate transport via proton symport, reversible (periplasm) (GLCRt2rpp)
   D-Glucarate [periplasm] + H+ [periplasm] <-> D-Glucarate [cytosol] + H+ [cytosol]
   Genes: EC042_3417 or EC042_2987

126. D-glucuronate transport via proton symport, reversible (periplasm) (GLCURt2rpp)
   D-Glucuronate [periplasm] + H+ [periplasm] <-> D-Glucuronate [cytosol] + H+ [cytosol]
   Genes: EC042_4282 or EC042_3387

127. D-glucose transport via ABC system (periplasm) (GLCabcpp), EC 3.6.3.17
   ATP [cytosol] + D-Glucose [periplasm] + H2O [cytosol] -> ADP [cytosol] + D-Glucose [cytosol] + H+ [cytosol] + Phosphate [cytosol]
   Genes: EC042_2382 and EC042_2383 and EC042_2381

128. D-glucose transport via PEP:Pyr PTS (periplasm) (GLCptspp)
   D-Glucose [periplasm] + Phosphoenolpyruvate [cytosol] -> D-Glucose 6-phosphate [cytosol] + Pyruvate [cytosol]
   Genes: (EC042_2626 and EC042_1789 and EC042_2624 and EC042_2625) or (EC042_2626 and EC042_1171 and EC042_2624 and EC042_2625) or (EC042_1982 and EC042_1983 and EC042_1984 and EC042_2624 and EC042_2625)

129. D-glucose transport in via proton symport (periplasm) (GLCt2pp)
   D-Glucose [periplasm] + H+ [periplasm] -> D-Glucose [cytosol] + H+ [cytosol]
   Genes: EC042_3150

130. L-glutamine transport via ABC system (periplasm) (GLNabcpp), EC 3.6.3.21
   ATP [cytosol] + L-Glutamine [periplasm] + H2O [cytosol] -> ADP [cytosol] + L-Glutamine [cytosol] + H+ [cytosol] + Phosphate [cytosol]
   Genes: EC042_0901 and EC042_0900 and EC042_0899

131. L-glutamate transport via ABC system (periplasm) (GLUabcpp), EC 3.6.3.21
   ATP [cytosol] + L-Glutamate [periplasm] + H2O [cytosol] -> ADP [cytosol] + L-Glutamate [cytosol] + H+ [cytosol] + Phosphate [cytosol]
   Genes: EC042_0690 and EC042_0689 and EC042_0688 and EC042_0687

132. 4-aminobutyrate/glutamate antiport (periplasm) (GLUABUTt7pp)
   4-Aminobutanoate [cytosol] + L-Glutamate [periplasm] <-> 4-Aminobutanoate [periplasm] + L-Glutamate [cytosol]
   Genes: EC042_1624

133. 4-aminobutyrate transport in via proton symport (periplasm) (ABUTt2pp)
   4-Aminobutanoate [periplasm] + H+ [periplasm] -> 4-Aminobutanoate [cytosol] + H+ [cytosol]
   Genes: EC042_2860

134. L-glutamate transport via proton symport, reversible (periplasm) (GLUt2rpp)
   L-Glutamate [periplasm] + H+ [periplasm] <-> L-Glutamate [cytosol] + H+ [cytosol]
   Genes: EC042_4448

135. Na+/glutamate symport (periplasm) (GLUt4pp)
   L-Glutamate [periplasm] + Sodium [periplasm] -> L-Glutamate [cytosol] + Sodium [cytosol]
   Genes: EC042_3986

136. Glyceraldehyde facilitated diffusion (periplasm) (GLYALDtpp)
   D-Glyceraldehyde [periplasm] <-> D-Glyceraldehyde [cytosol]
   Genes: EC042_4301

137. Glycine betaine transport via ABC system (periplasm) (GLYBabcpp)
   ATP [cytosol] + Glycine betaine [periplasm] + H2O [cytosol] -> ADP [cytosol] + Glycine betaine [cytosol] + H+ [cytosol] + Phosphate [cytosol]
   Genes: EC042_2361 and EC042_2362 and EC042_2363 and EC042_2364

138. Glycine betaine transport via proton symport (periplasm) (GLYBt2pp)
   Glycine betaine [periplasm] + H+ [periplasm] -> Glycine betaine [cytosol] + H+ [cytosol]
   Genes: EC042_1966 or EC042_4477

139. sn-Glycerol 2-phosphate transport via ABC system (periplasm) (GLYC2Pabcpp)
   ATP [cytosol] + Glycerol 2-phosphate [periplasm] + H2O [cytosol] -> ADP [cytosol] + Glycerol 2-phosphate [cytosol] + H+ [cytosol] + Phosphate [cytosol]
   Genes: EC042_3713 and EC042_3714 and EC042_3711 and EC042_3712

140. sn-Glycerol 3-phosphate transport via ABC system (periplasm) (GLYC3Pabcpp), EC 3.6.3.20
   ATP [cytosol] + Glycerol 3-phosphate [periplasm] + H2O [cytosol] -> ADP [cytosol] + Glycerol 3-phosphate [cytosol] + H+ [cytosol] + Phosphate [cytosol]
   Genes: EC042_3713 and EC042_3714 and EC042_3711 and EC042_3712

141. Glycerol-3-phosphate : phosphate antiporter (periplasm) (GLYC3Pt6pp)
   Glycerol 3-phosphate [periplasm] + Phosphate [cytosol] -> Glycerol 3-phosphate [cytosol] + Phosphate [periplasm]
   Genes: EC042_2483

142. D-glycerate transport via proton symport, reversible (periplasm) (GLYCAt2rpp)
   (R)-Glycerate [periplasm] + H+ [periplasm] <-> (R)-Glycerate [cytosol] + H+ [cytosol]
   Genes: EC042_2987 or EC042_3417

143. glycolate transport via proton symport, reversible (periplasm) (GLYCLTt2rpp)
   Glycolate [periplasm] + H+ [periplasm] <-> Glycolate [cytosol] + H+ [cytosol]
   Genes: EC042_3257

144. glycolate transport via sodium symport (periplasm) (GLYCLTt4pp)
   Glycolate [periplasm] + Sodium [periplasm] -> Glycolate [cytosol] + Sodium [cytosol]
   Genes: EC042_4438

145. glycerol transport via channel (periplasm) (GLYCtpp)
   Glycerol [cytosol] <-> Glycerol [periplasm]
   Genes: EC042_4301 (can also be spontaneous)

146. glycine transport in via proton symport (periplasm) (GLYt2pp)
   Glycine [periplasm] + H+ [periplasm] -> Glycine [cytosol] + H+ [cytosol]
   Genes: EC042_4689 or EC042_1966

147. glycine transport in via sodium symport (periplasm) (GLYt4pp)
   Glycine [periplasm] + Sodium [periplasm] -> Glycine [cytosol] + Sodium [cytosol]
   Genes: EC042_0008

148. guanosine transport in via proton symport (periplasm) (GSNt2pp)
   Guanosine [periplasm] + H+ [periplasm] -> Guanosine [cytosol] + H+ [cytosol]
   Genes: EC042_3171

149. guanine transport in via proton symport (periplasm) (GUAt2pp)
   Guanine [periplasm] + H+ [periplasm] -> Guanine [cytosol] + H+ [cytosol]
   Genes: EC042_3987

150. Guanine transport via diffusion (periplasm) (GUAtpp)
   Guanine [periplasm] <-> Guanine [cytosol]

151. H2O transport via diffusion (periplasm) (H2Otpp)
   H2O [periplasm] <-> H2O [cytosol]
   Genes: EC042_0967 (can also be spontaneous)

152. h2s transport (periplasm) (H2St1pp)
   Hydrogen sulfide [cytosol] -> Hydrogen sulfide [periplasm]
   Genes: none (spontaneous)

153. hydrogen transport diffusion (periplasm) (H2tpp)
   H2 [periplasm] <-> H2 [cytosol]
   Genes: none (spontaneous)

154. 3-hydroxycinnamic acid transport via proton symport, reversible (periplasm) (HCINNMt2rpp)
   3-hydroxycinnamic acid [periplasm] + H+ [periplasm] <-> 3-hydroxycinnamic acid [cytosol] + H+ [cytosol]
   Genes: EC042_0390

155. hexanoate transport via proton symport, reversible (periplasm) (HEXt2rpp)
   H+ [periplasm] + Hexanoate (n-C6:0) [periplasm] <-> H+ [cytosol] + Hexanoate (n-C6:0) [cytosol]
   Genes: EC042_2464

156. L-histidine transport via ABC system (periplasm) (HISabcpp), EC 3.6.3.21
   ATP [cytosol] + H2O [cytosol] + L-Histidine [periplasm] -> ADP [cytosol] + H+ [cytosol] + L-Histidine [cytosol] + Phosphate [cytosol]
   Genes: EC042_2550 and EC042_2548 and EC042_2547 and EC042_2549

157. L-histidine reversible transport via proton symport (periplasm) (HISt2rpp)
   H+ [periplasm] + L-Histidine [periplasm] <-> H+ [cytosol] + L-Histidine [cytosol]
   Genes: EC042_0111

158. L-homoserineserine efflux via proton symport (HOMt2pp)
   H+ [periplasm] + L-Homoserine [cytosol] -> H+ [cytosol] + L-Homoserine [periplasm]
   Genes: EC042_0903 or EC042_4204

159. 3-(3-hydroxyphenyl)propionate transport via proton symport, reversible (periplasm) (HPPPNt2rpp)
   3-(3-hydroxy-phenyl)propionate [periplasm] + H+ [periplasm] <-> 3-(3-hydroxy-phenyl)propionate [cytosol] + H+ [cytosol]
   Genes: EC042_0390

160. Hypoxanthine transport (periplasm) (HYXNtpp)
   Hypoxanthine [periplasm] <-> Hypoxanthine [cytosol]

161. L-isoleucine transport via ABC system (periplasm) (ILEabcpp)
   ATP [cytosol] + H2O [cytosol] + L-Isoleucine [periplasm] -> ADP [cytosol] + H+ [cytosol] + L-Isoleucine [cytosol] + Phosphate [cytosol]
   Genes: EC042_3715 and EC042_3716 and EC042_3718 and EC042_3721 and EC042_3717

162. L-isoleucine reversible transport via proton symport (periplasm) (ILEt2rpp)
   H+ [periplasm] + L-Isoleucine [periplasm] <-> H+ [cytosol] + L-Isoleucine [cytosol]
   Genes: EC042_0433

163. Na+/myo-inositol symporter (periplasm) (INOSTt4pp)
   myo-Inositol [periplasm] + Sodium [periplasm] -> myo-Inositol [cytosol] + Sodium [cytosol]
   Genes: EC042_4036

164. inosine transport in via proton symport (periplasm) (INSt2pp)
   H+ [periplasm] + Inosine [periplasm] -> H+ [cytosol] + Inosine [cytosol]
   Genes: EC042_3171

165. isethionate transport via ABC system (periplasm) (ISETACabcpp)
   ATP [cytosol] + H2O [cytosol] + Isethionic acid [periplasm] -> ADP [cytosol] + H+ [cytosol] + Isethionic acid [cytosol] + Phosphate [cytosol]
   Genes: (EC042_0399 and EC042_0400 and EC042_0401) or (EC042_1027 and EC042_1024 and EC042_1025)

166. KDO(2)-lipid IV A transport via ABC system (periplasm) (K2L4Aabcpp)
   ATP [cytosol] + H2O [cytosol] + KDO(2)-lipid IV(A) [cytosol] -> ADP [cytosol] + H+ [cytosol] + KDO(2)-lipid IV(A) [periplasm] + Phosphate [cytosol]
   Genes: EC042_1004

167. L-alanyl-D-glutamate transport in via proton symport (periplasm) (LALADGLUtpp)
   L-alanine-D-glutamate [periplasm] + H+ [periplasm] -> L-alanine-D-glutamate [cytosol] + H+ [cytosol]
   Genes: EC042_1803 or EC042_3779 or EC042_4496 or EC042_0726

168. L-alanyl-L-glutamate transport in via proton symport (periplasm) (LALALGLUtpp)
   L-alanine-L-glutamate [periplasm] + H+ [periplasm] -> L-alanine-L-glutamate [cytosol] + H+ [cytosol]
   Genes: EC042_1803 or EC042_3779 or EC042_4496 or EC042_0726

169. L-leucine transport via ABC system (periplasm) (LEUabcpp)
   ATP [cytosol] + H2O [cytosol] + L-Leucine [periplasm] -> ADP [cytosol] + H+ [cytosol] + L-Leucine [cytosol] + Phosphate [cytosol]
   Genes: (EC042_3715 and EC042_3716 and EC042_3718 and EC042_3721 and EC042_3717) or (EC042_3715 and EC042_3716 and EC042_3718 and EC042_3719 and EC042_3717)